One subsystem of 1507806.50 (emmamglass/PATHGENN), a genome-scale metabolic model of Campylobacter fetus subsp. testudinum: 5 reactions and 1 gene.
The model file names no subsystems; reactions are grouped by the subsystem or pathway that their identifiers have in BiGG, VMH, KEGG or MetaCyc, so a group may be only a fragment of its pathway.
The model names genes by KEGG entries, such as xba:C7S18_18470. These are probably homologs, not this organism's own genes.

- trans-4-Carboxymethylenebut-2-en-4-olide + H2O <=> Maleylacetate + H+ in the cytosol. 4-carboxymethylenebut-2-en-4-olide lactonohydrolase (EC 3.1.1.45), encoded by xba:C7S18_18470.
- 4-Carboxymethylenebut-2-en-4-olide + H2O <=> H+ + Maleylacetate in the cytosol. 4-Carboxymethylenebut-2-en-4-olide lactonohydrolase (EC 3.1.1.45), encoded by xba:C7S18_18470.
- 2,5-Dichloro-carboxymethylenebut-2-en-4-olide + H2O => 2,5-Dichloro-4-oxohex-2-enedioate + H+ in the cytosol. 4-carboxymethylenebut-2-en-4-olide lactonohydrolase (EC 3.1.1.45), encoded by xba:C7S18_18470.
- 2,3,5-Trichlorodienelactone + H2O => 2,3,5-Trichloromaleylacetate + H+ in the cytosol. 2,3,5-trichlorodienelactone lactonohydrolase (EC 3.1.1.45), encoded by xba:C7S18_18470.
- Protoanemonin + H2O <=> cis-Acetylacrylate + H+ in the cytosol. Protoanemonin lactonohydrolase (EC 3.1.1.45), encoded by xba:C7S18_18470.

Subsystem: Chlorocyclohexane and chlorobenzene degradation